Cardiolipin Biosynthesis CL(18:2(9Z,12Z)/22:5(7Z,10Z,13Z,16Z,19Z)/18:2(9Z,12Z)/22:5(7Z,10Z,13Z,16Z,19Z)) (SMP0079707, PW080723)

Organism: Bos taurus
Category: Metabolic

Reactions
1. NADH + Dihydroxyacetone phosphate + Hydrogen Ion => NAD + Glycerol 3-phosphate; catalysed by Glycerol-3-phosphate dehydrogenase [NAD(+)], cytoplasmic (GPD1)
2. Linoleoyl-CoA + Glycerol 3-phosphate => Coenzyme A + LPA(18:2(9Z,12Z)/0:0); catalysed by Dihydroxyacetone phosphate acyltransferase (GNPAT)
3. Clupanodonoyl-CoA + LPA(18:2(9Z,12Z)/0:0) => Coenzyme A + PA(18:2(9Z,12Z)/22:5(7Z,10Z,13Z,16Z,19Z)); catalysed by 1-acyl-sn-glycerol-3-phosphate acyltransferase delta (AGPAT4)
4. Transport: PA(18:2(9Z,12Z)/22:5(7Z,10Z,13Z,16Z,19Z)) [Mitochondrial Outer Membrane] => PA(18:2(9Z,12Z)/22:5(7Z,10Z,13Z,16Z,19Z)) [Mitochondrial Inner Membrane]
5. PA(18:2(9Z,12Z)/22:5(7Z,10Z,13Z,16Z,19Z)) + Cytidine triphosphate => CDP-DG(18:2(9Z,12Z)/22:5(7Z,10Z,13Z,16Z,19Z)) + Pyrophosphate; catalysed by Phosphatidate cytidylyltransferase 2 (CDS2); EC 2.7.7.41
6. CDP-DG(18:2(9Z,12Z)/22:5(7Z,10Z,13Z,16Z,19Z)) + Glycerol 3-phosphate => Cytidine monophosphate + PGP(18:2(9Z,12Z)/22:5(7Z,10Z,13Z,16Z,19Z)); catalysed by CDP-diacylglycerol--glycerol-3-phosphate 3-phosphatidyltransferase, mitochondrial (PGS1); EC 2.7.8.5
7. Water + PGP(18:2(9Z,12Z)/22:5(7Z,10Z,13Z,16Z,19Z)) => PG(18:2(9Z,12Z)/22:5(7Z,10Z,13Z,16Z,19Z)) + Phosphate; catalysed by Protein tyrosine phosphatase, mitochondrial 1 (PTPMT1)
8. PG(18:2(9Z,12Z)/22:5(7Z,10Z,13Z,16Z,19Z)) + CDP-DG(18:2(9Z,12Z)/22:5(7Z,10Z,13Z,16Z,19Z)) => Cytidine monophosphate + CL(18:2(9Z,12Z)/22:5(7Z,10Z,13Z,16Z,19Z)/18:2(9Z,12Z)/22:5(7Z,10Z,13Z,16Z,19Z)); catalysed by CRLS1 protein (CRLS1)

Linked pathways
Glycolysis via Dihydroxyacetone phosphate

Proteins
Glycerol-3-phosphate dehydrogenase [NAD(+)], cytoplasmic (GPD1, Q5EA88); Phosphatidate cytidylyltransferase 2 (CDS2, A0JNC1); Dihydroxyacetone phosphate acyltransferase (GNPAT, A4IF87); CDP-diacylglycerol--glycerol-3-phosphate 3-phosphatidyltransferase, mitochondrial (PGS1, Q2KJ28); CRLS1 protein (CRLS1, A5PJS7); Protein tyrosine phosphatase, mitochondrial 1 (PTPMT1, Q2NKZ7); 1-acyl-sn-glycerol-3-phosphate acyltransferase delta (AGPAT4, Q5E9R2)

Metabolites
CDP-DG(18:2(9Z,12Z)/22:5(7Z,10Z,13Z,16Z,19Z)); CL(18:2(9Z,12Z)/22:5(7Z,10Z,13Z,16Z,19Z)/18:2(9Z,12Z)/22:5(7Z,10Z,13Z,16Z,19Z)); Clupanodonoyl-CoA; Coenzyme A; Cytidine monophosphate; Cytidine triphosphate; Dihydroxyacetone phosphate; Glycerol 3-phosphate; Hydrogen Ion; LPA(18:2(9Z,12Z)/0:0); Linoleoyl-CoA; NAD; NADH; PA(18:2(9Z,12Z)/22:5(7Z,10Z,13Z,16Z,19Z)); PG(18:2(9Z,12Z)/22:5(7Z,10Z,13Z,16Z,19Z)); PGP(18:2(9Z,12Z)/22:5(7Z,10Z,13Z,16Z,19Z)); Phosphate; Pyrophosphate; Water

Description
Cardiolipin (CL) is an important component of the inner mitochondrial membrane where it constitutes about 20% of the total lipid composition. It is essential for the optimal function of numerous enzymes that are involved in mitochondrial energy metabolism. (Wikipedia) Cardiolipin biosynthesis occurs mainly in the mitochondria, but there also exists an alternative synthesis route for CDP-diacylglycerol that takes place in the endoplasmic reticulum. This second route may supplement this pathway. All membrane-localized enzymes are coloured dark green in the image. First, dihydroxyacetone phosphate (or glycerone phosphate) from glycolysis is used by the cytosolic enzyme glycerol-3-phosphate dehydrogenase [NAD(+)] to synthesize sn-glycerol 3-phosphate. Second, the mitochondrial outer membrane enzyme glycerol-3-phosphate acyltransferase esterifies an acyl-group to the sn-1 position of sn-glycerol 3-phosphate to form 1-acyl-sn-glycerol 3-phosphate (lysophosphatidic acid or LPA). Third, the enzyme 1-acyl-sn-glycerol-3-phosphate acyltransferase converts LPA into phosphatidic acid (PA or 1,2-diacyl-sn-glycerol 3-phosphate) by esterifying an acyl-group to the sn-2 position of the glycerol backbone. PA is then transferred to the inner mitochondrial membrane to continue cardiolipin synthesis. Fourth, magnesium-dependent phosphatidate cytidylyltransferase catalyzes the conversion of PA into CDP-diacylglycerol. Fifth, CDP-diacylglycerol--glycerol-3-phosphate 3-phosphatidyltransferase synthesizes phosphatidylglycerophosphate (PGP). Sixth, phosphatidylglycerophosphatase and protein-tyrosine phosphatase dephosphorylates PGP to form phosphatidylglycerol (PG). Last, cardiolipin synthase catalyzes the synthesis of cardiolipin by transferring a phosphatidyl group from a second CDP-diacylglycerol to PG. It requires a divalent metal cation cofactor.